Nucleotides and nucleic acids in an organism or community that the file does not name
Subsystem of SRR9220617.asm1 (Gibbons-Lab/2021_microbiome_course_data), a genome-scale metabolic model of an organism or community that the file does not name. It holds 5 reactions and 5 genes.
The model file names no subsystems; reactions are grouped by the subsystem or pathway that their identifiers have in BiGG, VMH, KEGG or MetaCyc, so a group may be only a fragment of its pathway.

1. 3  nucleotidase  guanosine 3  phosphate (3NUCLE4), EC 3.1.3.6
   Guanosine 3 phosphate + H2O ⇌ Guanosine + Phosphate  (cytosol)
   Genes: k141_34_11

2. Deoxycytidine kinase (ADADir), EC 2.7.1.145, 2.7.1.213, 2.7.1.74
   ATP + Deoxycytidine → ADP + DCMP + H+  (cytosol)
   Genes: k141_166_2

3. Phosphoribosylformylglycinamidine synthase (PRFGS_1), EC 6.3.5.3
   ATP + N2-Formyl-N1-(5-phospho-D-ribosyl)glycinamide + L-Glutamine + H2O → ADP + 2-(Formamido)-N1-(5-phospho-D-ribosyl)acetamidine + L-Glutamate + 2 H+ + Phosphate  (cytosol)
   Genes: k141_0_109

4. Phosphoribosylaminoimidazole synthetase (PRAIS_1), EC 6.3.3.1
   ATP + 2-(Formamido)-N1-(5-phospho-D-ribosyl)acetamidine → ADP + 5-amino-1-(5-phospho-D-ribosyl)imidazole + H+ + Phosphate  (cytosol)
   Genes: k141_139_9

5. Uricase (URIC), EC 1.7.3.3
   2 H2O + O2 + Urate → Allantoin + CO2 + Hydrogen peroxide  (cytosol)
   Genes: k141_51_353

Genes: k141_34_11, k141_166_2, k141_139_9, k141_0_109, k141_51_353